Alanine, aspartate and glutamate metabolism - Acinetobacter sp. TGL-Y2
KEGG pathway acv00250
Organism: Acinetobacter sp. TGL-Y2 (Prokaryotes > Bacteria > other Gammaproteobacteria > Acinetobacter)
Projected from a reference pathway through KEGG orthologs, so not all of it need apply to this organism.
Class: Metabolism > Amino acid metabolism

Reactions
- L-Glutamate <=> Ammonia + 2-Oxoglutarate. L-Glutamate + NADP+ + H2O <=> 2-Oxoglutarate + Ammonia + NADPH + H+ (R00248, EC 1.4.1.13, 1.4.1.4). Catalysed by glutamate dehydrogenase (NADP+): AMD27_04735; glutamate synthase (NADPH) large chain: gltB (AMD27_14600); glutamate synthase (NADPH) small chain: AMD27_14595.
- L-Glutamine + 2-Oxoglutarate => L-Glutamate. 2 L-Glutamate + NADP+ <=> L-Glutamine + 2-Oxoglutarate + NADPH + H+ (R00114, EC 1.4.1.13). Catalysed by glutamate synthase (NADPH) large chain: gltB; glutamate synthase (NADPH) small chain: AMD27_14595.
- L-Glutamate => L-Glutamine. ATP + L-Glutamate + Ammonia <=> ADP + Orthophosphate + L-Glutamine (R00253, EC 6.3.1.2). Catalysed by glutamine synthetase: glnA (AMD27_11255).
- L-Glutamine => Ammonia + L-Glutamate. L-Glutamine + H2O <=> L-Glutamate + Ammonia (R00256, EC 3.5.1.2, 3.5.1.38, 6.3.5.5). Catalysed by glutaminase: AMD27_04065; carbamoyl-phosphate synthase large subunit: carB (AMD27_11610); carbamoyl-phosphate synthase small subunit: AMD27_11605; glutamin-(asparagin-)ase: AMD27_06455.
- L-Glutamine => Carbamoyl phosphate. 2 ATP + L-Glutamine + HCO3- + H2O <=> 2 ADP + Orthophosphate + L-Glutamate + Carbamoyl phosphate (R00575, EC 6.3.5.5). Catalysed by carbamoyl-phosphate synthase large subunit: carB; carbamoyl-phosphate synthase small subunit: AMD27_11605.
- L-Glutamine => D-Glucosamine 6-phosphate. L-Glutamine + D-Fructose 6-phosphate <=> L-Glutamate + D-Glucosamine 6-phosphate (R00768, EC 2.6.1.16). Catalysed by glutamine---fructose-6-phosphate transaminase (isomerizing): AMD27_15640.
- L-Glutamine => 5-Phosphoribosylamine. 5-Phosphoribosylamine + Diphosphate + L-Glutamate <=> L-Glutamine + 5-Phospho-alpha-D-ribose 1-diphosphate + H2O (R01072, EC 2.4.2.14). Catalysed by amidophosphoribosyltransferase: AMD27_10060.
- (S)-1-Pyrroline-5-carboxylate <=> L-Glutamate. (S)-1-Pyrroline-5-carboxylate + NAD+ + 2 H2O <=> L-Glutamate + NADH + H+ (R00707, EC 1.2.1.88). Catalysed by RHH-type transcriptional regulator, proline utilization regulon repressor / proline dehydrogenase / delta 1-pyrroline-5-carboxylate dehydrogenase: putA (AMD27_09225).
- (S)-1-Pyrroline-5-carboxylate <=> L-Glutamate. (S)-1-Pyrroline-5-carboxylate + NADP+ + 2 H2O <=> L-Glutamate + NADPH + H+ (R00708, EC 1.2.1.88). Catalysed by RHH-type transcriptional regulator, proline utilization regulon repressor / proline dehydrogenase / delta 1-pyrroline-5-carboxylate dehydrogenase: putA.
- L-Alanine <=> Pyruvate. L-Alanine + 2-Oxoglutarate <=> Pyruvate + L-Glutamate (R00258, EC 2.6.1.2). Catalysed by alanine-synthesizing transaminase: AMD27_06460.
- L-Aspartate <=> Oxaloacetate. L-Aspartate + 2-Oxoglutarate <=> Oxaloacetate + L-Glutamate (R00355, EC 2.6.1.1). Catalysed by aspartate aminotransferase: AMD27_05965.
- L-Aspartate => Oxaloacetate. L-Aspartate + H2O + Oxygen <=> Oxaloacetate + Ammonia + Hydrogen peroxide (R00357, EC 1.4.3.16). Catalysed by L-aspartate oxidase: AMD27_05845.
- L-Asparagine => L-Aspartate. L-Asparagine + H2O <=> L-Aspartate + Ammonia (R00485, EC 3.5.1.1, 3.5.1.38). Catalysed by L-asparaginase: AMD27_02045; glutamin-(asparagin-)ase: AMD27_06455.
- L-Aspartate => Fumarate. L-Aspartate <=> Fumarate + Ammonia (R00490, EC 4.3.1.1). Catalysed by aspartate ammonia-lyase: aspA (AMD27_05875), aspA (AMD27_09210).
- L-Aspartate => N6-(1,2-Dicarboxyethyl)-AMP. GTP + IMP + L-Aspartate <=> GDP + Orthophosphate + N6-(1,2-Dicarboxyethyl)-AMP (R01135, EC 6.3.4.4). Catalysed by adenylosuccinate synthase: AMD27_10275.
- N6-(1,2-Dicarboxyethyl)-AMP => Fumarate. N6-(1,2-Dicarboxyethyl)-AMP <=> Fumarate + AMP (R01083, EC 4.3.2.2). Catalysed by adenylosuccinate lyase: AMD27_10555.
- L-Aspartate => N-Carbamoyl-L-aspartate. Carbamoyl phosphate + L-Aspartate <=> Orthophosphate + N-Carbamoyl-L-aspartate (R01397, EC 2.1.3.2). Catalysed by aspartate carbamoyltransferase catalytic subunit: AMD27_10200.
- L-Aspartate => N-(L-Arginino)succinate. ATP + L-Citrulline + L-Aspartate <=> AMP + Diphosphate + N-(L-Arginino)succinate (R01954, EC 6.3.4.5). Catalysed by argininosuccinate synthase: AMD27_11035.
- N-(L-Arginino)succinate => Fumarate. N-(L-Arginino)succinate <=> Fumarate + L-Arginine (R01086, EC 4.3.2.1). Catalysed by argininosuccinate lyase: AMD27_01105.
